One subsystem of The Consensus Genome-Scale Metabolic Model of Yeast (hongzhonglu/digital_cell_course), a genome-scale metabolic model of Saccharomyces cerevisiae S288C: 14 reactions and 22 genes.

- beta-D-mannosyldiacetylchitobiosyldiphosphodolichol + GDP-alpha-D-mannose + H+ → alpha-D-mannosyl-beta-D-mannosyldiacetylchitobiosyldiphosphodolichol + GDP in the Golgi. alpha 1,2-mannosyltransferase (EC 2.4.1.-), encoded by KTR4 or KTR3 or KRE2 or YUR1 or KTR2 or KTR5 or KTR1 or KTR6. PMID 14752117, 21623372, 8631921, 9020857. model.S(604,171) curated (PR #222)
- dolichyl phosphate [cytoplasm] + GDP-alpha-D-mannose [cytoplasm] → dolichyl D-mannosyl phosphate [endoplasmic reticulum] + GDP [cytoplasm] + H+ [cytoplasm]. dolichyl-phosphate D-mannosyltransferase (EC 2.4.1.83), encoded by DPM1. model.S(601,318) curated (PR #222)
- dolichyl D-mannosyl phosphate → dolichyl phosphate + mannan in the endoplasmic reticulum. dolichyl-phosphate-mannose--protein mannosyltransferase (EC 2.4.1.109), encoded by (PMT2 and PMT1) or PMT5 or PMT4 or PMT3. model.S(602,319) curated (PR #222)
- H+ + Dolichyl beta-D-glucosyl phosphate + G10599 ⇌ dolichyl phosphate + G00008 in the endoplasmic reticulum. dolichyl beta-D-glucosyl phosphate:D-Glc-alpha-(1->3)-D-Glc-alpha-(1->3)-D-Man-alpha-(1->2)-D-Man-alpha-(1->2)-D-Man-alpha-(1->3)-[D-Man-alpha-(1->2)-D-Man-alpha-(1->3)-[D-Man-alpha-(1->2)-D-Man-alpha-(1->6)]-D-Man-alpha-(1->6)]-D-Man-beta-(1->4)-D-GlcNAc-beta-(1->4)-D-GlcNAc-diphosphodolichol alpha-1,2-glucosyltransferase (EC 2.4.1.256), encoded by DIE2. added after new annotation (PR #142) | model.S(602,3618) curated (PR #222)
- dolichyl D-mannosyl phosphate + G10595 ⇌ dolichyl phosphate + G10596 in the endoplasmic reticulum. Alpha-1,2-mannosyltransferase ALG9 (EC 2.4.1.259) (EC 2.4.1.261) (Asparagine-linked glycosylation protein 9) (Dol-P-Man:Man(6)GlcNAc(2)-PP-Dol alpha-1,2-mannosyltransferase) (Dol-P-Man:Man(8)GlcNAc(2)-PP-Dol alpha-1,2-mannosyltransferase), encoded by ALG9. added after new annotation (PR #142) | model.S(602,3674) curated (PR #222)
- dolichyl D-mannosyl phosphate + G10597 ⇌ dolichyl phosphate + G00007 in the endoplasmic reticulum. Alpha-1,2-mannosyltransferase ALG9 (EC 2.4.1.259) (EC 2.4.1.261) (Asparagine-linked glycosylation protein 9) (Dol-P-Man:Man(6)GlcNAc(2)-PP-Dol alpha-1,2-mannosyltransferase) (Dol-P-Man:Man(8)GlcNAc(2)-PP-Dol alpha-1,2-mannosyltransferase), encoded by ALG9. added after new annotation (PR #142)
- H+ + Dolichyl beta-D-glucosyl phosphate + G00007 ⇌ dolichyl phosphate + G10598 in the endoplasmic reticulum. dolichyl beta-D-glucosyl phosphate:D-Man-alpha-(1->2)-D-Man-alpha-(1->2)-D-Man-alpha-(1->3)-[D-Man-alpha-(1->2)-D-Man-alpha-(1->3)-[D-Man-alpha-(1->2)-D-Man-alpha-(1->6)]-D-Man-alpha-(1->6)]-D-Man-beta-(1->4)-D-GlcNAc-beta-(1->4)-D-GlcNAc-diphosphodolichol alpha-1,3-glucosyltransferase (EC 2.4.1.267), encoded by ALG6. added after new annotation (PR #142) | model.S(602,3681) curated (PR #222)
- H+ + Dolichyl beta-D-glucosyl phosphate + G10598 ⇌ dolichyl phosphate + G10599 in the endoplasmic reticulum. dolichyl beta-D-glucosyl phosphate:D-Glc-alpha-(1->3)-D-Man-alpha-(1->2)-D-Man-alpha-(1->2)-D-Man-alpha-(1->3)-[D-Man-alpha-(1->2)-D-Man-alpha-(1->3)-[D-Man-alpha-(1->2)-D-Man-alpha-(1->6)]-D-Man-alpha-(1->6)]-D-Man-beta-(1->4)-D-GlcNAc-beta-(1->4)-D-GlcNAc-diphosphodolichol alpha-1,3-glucosyltransferase (EC 2.4.1.265), encoded by ALG8. added after new annotation (PR #142) | model.S(602,3682) curated (PR #222)
- dolichyl phosphate + UDP-D-glucose ⇌ 2 H+ + UDP + Dolichyl beta-D-glucosyl phosphate in the endoplasmic reticulum. UDPglucose:dolichyl-phosphate beta-D-glucosyltransferase (EC 2.4.1.117), encoded by ALG5. added after new annotation (PR #142) | MetaNetX ID curated (PR #220) | model.S(602,3689) curated (PR #222)
- H2O + G00009 ⇌ G00171 + D-glucose in the endoplasmic reticulum. Mannosyl-oligosaccharide glucosidase (EC 3.2.1.106) (Processing A-glucosidase I) (Glucosidase I), encoded by CWH41. added after new annotation (PR #142)
- H2O + G00171 ⇌ D-glucose + G00010 in the endoplasmic reticulum. Glucosidase 2 subunit alpha (EC 3.2.1.84) (Alpha-glucosidase II subunit alpha) (Glucosidase II subunit alpha) (Reversal of TOR2 lethality protein 2), encoded by ROT2. added after new annotation (PR #142)
- H2O + G00010 ⇌ D-glucose + G00011 in the endoplasmic reticulum. Glucosidase 2 subunit alpha (EC 3.2.1.84) (Alpha-glucosidase II subunit alpha) (Glucosidase II subunit alpha) (Reversal of TOR2 lethality protein 2), encoded by ROT2. added after new annotation (PR #142)
- GDP-alpha-D-mannose + G00003 ⇌ H+ + GDP + G00004 in the endoplasmic reticulum. Alpha-1,3/1,6-mannosyltransferase ALG2 (EC 2.4.1.132) (EC 2.4.1.257) (Asparagine-linked glycosylation protein 2) (GDP-Man:Man(1)GlcNAc(2)-PP-Dol alpha-1,3-mannosyltransferase) (GDP-Man:Man(1)GlcNAc(2)-PP-dolichol mannosyltransferase) (GDP-Man:Man(2)GlcNAc(2)-PP-Dol alpha-1,6-mannosyltransferase), encoded by ALG2. added after new annotation (PR #142)
- GDP-alpha-D-mannose + G00004 ⇌ H+ + GDP + G00005 in the endoplasmic reticulum. GDP-D-mannose:D-Man-alpha-(1->3)-D-Man-beta-(1->4)-D-GlcNAc-beta-(1->4)-D-GlcNAc-diphosphodolichol alpha-6-mannosyltransferase (EC 2.4.1.132, 2.4.1.257), encoded by ALG2. added after new annotation (PR #142)

Subsystem: N-glycan biosynthesis